One subsystem of 1952283.0 (lanl/friendlyNets), a genome-scale metabolic model of Ruminococcaceae bacterium UBA1417: 23 reactions and 10 genes.
The model file names no subsystems; reactions are grouped by the subsystem or pathway that their identifiers have in BiGG, VMH, KEGG or MetaCyc, so a group may be only a fragment of its pathway.

reaction | equation | compartment | EC | gene rule | PMID
(3R)-3-Hydroxybutanoyl-[acyl-carrier-protein] hydro-lyase | (R)-3-Hydroxyoctanoyl-[acyl-carrier protein] <=> (2E)-Octenoyl-[acp] + H2O | cytosol | 2.3.1.85, 2.3.1.86, 4.2.1.58 | MCX7658309.1 | -
(3R)-3-Hydroxybutanoyl-[acyl-carrier-protein] hydro-lyase | (R)-3-Hydroxybutanoyl-[acyl-carrier protein] <=> But-2-enoyl-[acyl-carrier protein] + H2O | cytosol | 4.2.1.58 | MCX7658309.1 | -
(3R)-3-Hydroxypalmitoyl-[acyl-carrier-protein] hydro-lyase | HMA <=> (2E)-Tetradecenoyl-[acp] + H2O | cytosol | 2.3.1.85, 2.3.1.86, 4.2.1.59 | MCX7658309.1 | -
(3R)-3-Hydroxypalmitoyl-[acyl-carrier-protein]:NADP+ oxidoreductase | R-3-hydroxypalmitoyl-acyl-carrierprotein- + NADP <=> 3-oxohexadecanoyl-acp + NADPH | cytosol | 1.1.1.100, 2.3.1.85, 2.3.1.86 | MCX7658312.1 | -
(3R)-3-Hydroxydodecanoyl-[acyl-carrier-protein]:NADP+ oxidoreductase | D-3-Hydroxydodecanoyl-[acp] + NADP <=> NADPH + 3-oxododecanoyl-acp | cytosol | 1.1.1.100, 2.3.1.85, 2.3.1.86 | MCX7658312.1 | -
(3R)-3-Hydroxydecanoyl-[acyl-carrier-protein]:NADP+ oxidoreductase | (R)-3-Hydroxydecanoyl-[acyl-carrier protein] + NADP <=> 3-oxodecanoyl-acp + NADPH + H+ | cytosol | 1.1.1.100, 2.3.1.85, 2.3.1.86 | MCX7658312.1 | -
(3R)-3-Hydroxyhexanoyl-[acyl-carrier-protein]:NADP+ oxidoreductase | D-3-Hydroxyhexanoyl-[acp] + NADP <=> NADPH + 3-Oxohexanoyl-[acp] | cytosol | 1.1.1.100, 2.3.1.85, 2.3.1.86 | MCX7658312.1 | -
(3R)-3-Hydroxybutanoyl-[acyl-carrier-protein] hydro-lyase | D-3-Hydroxyhexanoyl-[acp] <=> (2E)-Hexenoyl-[acp] + H2O | cytosol | 2.3.1.85, 2.3.1.86, 4.2.1.58 | MCX7658309.1 | -
(3R)-3-Hydroxybutanoyl-[acyl-carrier protein]:NADP+ oxidoreductase | NADP + (R)-3-Hydroxybutanoyl-[acyl-carrier protein] <=> NADPH + Acetoacetyl-ACP | cytosol | 1.1.1.100, 2.3.1.85, 2.3.1.86 | MCX7658312.1 | -
(3R)-3-Hydroxytetradecanoyl-[acyl-carrier-protein]:NADP+ oxidoreductase | NADP + HMA <=> NADPH + 3-oxotetradecanoyl-acp | cytosol | 1.1.1.100, 2.3.1.85, 2.3.1.86 | MCX7658312.1 | -
(3R)-3-Hydroxybutanoyl-[acyl-carrier-protein] hydro-lyase | D-3-Hydroxydodecanoyl-[acp] <=> (2E)-Dodecenoyl-[acp] + H2O | cytosol | 2.3.1.85, 2.3.1.86, 4.2.1.58 | MCX7658309.1 | -
Acetyl-CoA:carbon-dioxide ligase (ADP-forming) | ATP + Acetyl-CoA + H2CO3 => ADP + Phosphate + H+ + Malonyl-CoA | cytosol | 6.4.1.2 | MCX7657593.1 or MCX7658749.1 or MCX7658723.1 or MCX7658749.1 or MCX7657288.1 | -
Malonyl-CoA:[acyl-carrier-protein] S-malonyltransferase | H+ + Malonyl-CoA + ACP <=> CoA + Malonyl-acyl-carrierprotein- | cytosol | 2.3.1.39, 2.3.1.85, 2.3.1.86 | MCX7657592.1 or MCX7658680.1 | -
butyryl-[acyl-carrier protein]:malonyl-[acyl-carrier-protein] C-acyltransferase (decarboxylating) | Butyryl-ACP + Malonyl-acyl-carrierprotein- => 3-Oxohexanoyl-[acp] + CO2 + ACP | cytosol | 2.3.1.179, 2.3.1.180, 2.3.1.41 | MCX7658311.1 | -
acetyl-CoA:[acyl-carrier-protein] S-acetyltransferase | Acetyl-CoA + ACP <=> CoA + Acetyl-ACP | cytosol | 2.3.1.179, 2.3.1.180, 2.3.1.38 | MCX7657592.1 | -
Acyl-[acyl-carrier-protein]:malonyl-[acyl-carrier-protein] C-acyltransferase (decarboxylating) | Acetyl-ACP + Malonyl-acyl-carrierprotein- => CO2 + Acetoacetyl-ACP + ACP | cytosol | 2.3.1.179, 2.3.1.180, 2.3.1.41 | MCX7658311.1 | -
hexanoyl-[acyl-carrier protein]:malonyl-[acyl-carrier-protein] C-acyltransferase (decarboxylating) | Hexanoyl-ACP + H+ + Malonyl-acyl-carrierprotein- => 3-oxooctanoyl-acp + CO2 + ACP | cytosol | 2.3.1.179, 2.3.1.180, 2.3.1.41 | MCX7658311.1 | -
(3R)-3-Hydroxyoctanoyl-[acyl-carrier-protein]:NADP+ oxidoreductase | NADP + (R)-3-Hydroxyoctanoyl-[acyl-carrier protein] <=> NADPH + H+ + 3-oxooctanoyl-acp | cytosol | 1.1.1.100, 2.3.1.85, 2.3.1.86 | MCX7658312.1 | -
FabH | Acetyl-CoA + Malonyl-acyl-carrierprotein- => Acetoacetyl-ACP + CoA + CO2 | cytosol | 2.3.1.180 | MCX7658679.1 | -
Decanoyl-[acyl-carrier protein]:malonyl-[acyl-carrier-protein] C-acyltransferase (decarboxylating) | Decanoyl-ACP + Malonyl-acyl-carrierprotein- => 3-oxododecanoyl-acp + CO2 + ACP | cytosol | 2.3.1.179, 2.3.1.180, 2.3.1.41 | MCX7658311.1 | -
dodecanoyl-[acyl-carrier-protein]:malonyl-[acyl-carrier-protein] C-acyltransferase (decarboxylating) | Dodecanoyl-ACP + Malonyl-acyl-carrierprotein- => 3-oxotetradecanoyl-acp + CO2 + ACP | cytosol | 2.3.1.179, 2.3.1.180, 2.3.1.41 | MCX7658311.1 | -
Tetradecanoyl-[acyl-carrier protein]:malonyl-[acyl-carrier-protein] C-acyltransferase (decarboxylating) | Myristoyl-ACP + Malonyl-acyl-carrierprotein- => CO2 + 3-oxohexadecanoyl-acp + ACP | cytosol | 2.3.1.179, 2.3.1.180, 2.3.1.41 | MCX7658311.1 | -
Octanoyl-[acyl-carrier protein]:malonyl-[acyl-carrier-protein] C-acyltransferase (decarboxylating) | Octanoyl-ACP + Malonyl-acyl-carrierprotein- => CO2 + 3-oxodecanoyl-acp + ACP | cytosol | 2.3.1.179, 2.3.1.180, 2.3.1.41 | MCX7658311.1 | -

Subsystem: Fatty acid biosynthesis